De Novo Triacylglycerol Biosynthesis TG(18:0/22:6(4Z,7Z,10Z,13Z,16Z,19Z)/20:3(8Z,11Z,14Z)) (SMP0159410)

Organism: Bos taurus
Category: Metabolite Pathway / Metabolic
Propagated by homology from SMP0033034

Summary
A triglyceride (TG, triacylglycerol, TAG, or triacylglyceride) is an ester derived from glycerol and three fatty acids. Triglycerides are the main constituents of body fat in humans and other animals, as well as vegetable fat. They are also present in the blood to enable the bidirectional transference of adipose fat and blood glucose from the liver, and are a major component of human skin oils. (Wikipedia) De novo biosynthesis of triglycerides is also known as the phosphatidic acid pathway, and it is mainly associated with the liver and adipose tissue. All membrane-localized enzymes are coloured dark green in the image. First, dihydroxyacetone phosphate (or glycerone phosphate) from glycolysis is used by the cytosolic enzyme glycerol-3-phosphate dehydrogenase [NAD(+)] to synthesize sn-glycerol 3-phosphate. Second, the mitochondrial outer membrane enzyme glycerol-3-phosphate acyltransferase esterifies an acyl-group to the sn-1 position of sn-glycerol 3-phosphate to form 1-acyl-sn-glycerol 3-phosphate (lysophosphatidic acid or LPA). The next three steps are localized to the endoplasmic reticulum membrane. The enzyme 1-acyl-sn-glycerol-3-phosphate acyltransferase converts LPA into phosphatidic acid (1,2-diacyl-sn-glycerol 3-phosphate) by esterifying an acyl-group to the sn-2 position of the glycerol backbone. Next, magnesium-dependent phosphatidate phosphatase catalyzes the conversion of phosphatidic acid into diacylglycerol. Last, the enzyme diacylglycerol O-acyltransferase synthesizes triacylglycerol from diacylglycerol and a fatty acyl-CoA.

Proteins
Glycerol-3-phosphate dehydrogenase [NAD(+)], cytoplasmic (GPD1, Q5EA88)

Metabolites
Coenzyme A; DG(18:0/22:6(4Z,7Z,10Z,13Z,16Z,19Z)/0:0); Dihomo-γ-Linolenoyl-CoA; Dihydroxyacetone phosphate; Docosahexaenoyl-CoA; Glycerol 3-phosphate; Hydrogen Ion; LysoPA(18:0/0:0); NAD; NADH; PA(18:0/22:6(4Z,7Z,10Z,13Z,16Z,19Z)); Phosphate; Stearoyl-CoA; TG(18:0/22:6(4Z,7Z,10Z,13Z,16Z,19Z)/20:3(8Z,11Z,14Z)); Water

Reactions among these elements
1. Dihydroxyacetone phosphate + NADH => Glycerol 3-phosphate + NAD; catalysed by Glycerol-3-phosphate dehydrogenase [NAD(+)], cytoplasmic (GPD1)
2. Stearoyl-CoA + Glycerol 3-phosphate => Coenzyme A + LysoPA(18:0/0:0); catalysed by Glycerol-3-phosphate acyltransferase (GNPAT), glycerol-3-phosphate acyltransferase
3. LysoPA(18:0/0:0) + Docosahexaenoyl-CoA => Coenzyme A + PA(18:0/22:6(4Z,7Z,10Z,13Z,16Z,19Z)); catalysed by 1-Acyl-sn-glycerol-3-phosphate acyltransferase (AGPAT1)
4. PA(18:0/22:6(4Z,7Z,10Z,13Z,16Z,19Z)) + Water => DG(18:0/22:6(4Z,7Z,10Z,13Z,16Z,19Z)/0:0) + Phosphate; catalysed by Phosphatidate phosphatase
5. DG(18:0/22:6(4Z,7Z,10Z,13Z,16Z,19Z)/0:0) + Dihomo-γ-Linolenoyl-CoA => TG(18:0/22:6(4Z,7Z,10Z,13Z,16Z,19Z)/20:3(8Z,11Z,14Z)) + Coenzyme A; catalysed by Diacylglycerol O-acyltransferase

References
PMID 16305752, PMID 16276094, PMID 11860120, PMID 19393038, PMID 11827942, PMID 12077321